1262825.0 (lanl/friendlyNets): Glycerophospholipid metabolism
Organism: Clostridium sp. CAG:590
5 reactions and 2 genes.
The model file names no subsystems; reactions are grouped by the subsystem or pathway that their identifiers have in BiGG, VMH, KEGG or MetaCyc, so a group may be only a fragment of its pathway.

reaction | equation | compartment | EC | gene rule | PMID
rxn00758_c0: sn-Glycero-3-phosphocholine glycerophosphohydrolase | Glycerophosphocholine + H2O -> Choline + H+ + Glycerol-3-phosphate | cytosol | 3.1.4.2, 3.1.4.46 | CCX89052.1 | -
rxn00612_c0: sn-Glycerol-3-phosphate:NADP+ 2-oxidoreductase | NADP + Glycerol-3-phosphate <-> NADPH + H+ + Glycerone-phosphate | cytosol | 1.1.1.94 | CCX88866.1 | -
rxn00611_c0: sn-Glycerol-3-phosphate:NAD+ 2-oxidoreductase | NAD + Glycerol-3-phosphate <-> NADH + H+ + Glycerone-phosphate | cytosol | 1.1.1.8, 1.1.1.94 | CCX88866.1 | -
rxn00620_c0: CDPglycerol phosphoglycerohydrolase | CMP + 2 H+ + Glycerol-3-phosphate -> H2O + CDPglycerol | cytosol | 3.6.1.16 | - | -
rxn01073_c0: sn-Glycero-3-phosphoethanolamine glycerophosphohydrolase | H2O + Glycerophosphoethanolamine -> Aminoethanol + H+ + Glycerol-3-phosphate | cytosol | 3.1.4.2, 3.1.4.46 | CCX89052.1 | -